One subsystem of BV (cumbof/muODE), a genome-scale metabolic model of an organism or community that the file does not name: 6 reactions and 2 genes.

1. Cytidine aminohydrolase, EC 3.5.4.5
   H+ + H2O + Cytidine -> NH3 + Uridine  (cytosol)

2. Deoxyguanosine:orthophosphate ribosyltransferase, EC 2.4.2.1
   Phosphate + Deoxyguanosine <-> Guanine + deoxyribose-1-phosphate  (cytosol)
   Genes: CP000139_1_1634 or CP000139_1_1714

3. deoxyuridine:orthophosphate 2-deoxy-D-ribosyltransferase, EC 2.4.2.1
   Phosphate + Deoxyuridine <-> Uracil + deoxyribose-1-phosphate  (cytosol)
   Genes: CP000139_1_1634 or CP000139_1_1714

4. Deoxyinosine:orthophosphate ribosyltransferase, EC 2.4.2.1
   Phosphate + Deoxyinosine <-> HYXN + deoxyribose-1-phosphate  (cytosol)
   Genes: CP000139_1_1634 or CP000139_1_1714

5. Deoxycytidine aminohydrolase, EC 3.5.4.5
   H+ + H2O + Deoxycytidine -> NH3 + Deoxyuridine  (cytosol)

6. 5'-deoxy-5-fluorocytidine aminohydrolase, EC 3.5.4.5
   H+ + H2O + 5'-Deoxy-5-fluorocytidine -> NH3 + Doxifluridine  (cytosol)

Subsystem: pyrimidine deoxyribonucleosides degradation